Pyruvate metabolism in Geodermatophilus chilensis
Subsystem of 2035835.0 (lanl/friendlyNets), a genome-scale metabolic model of Geodermatophilus chilensis. It holds 11 reactions and 14 genes.
The model file names no subsystems; reactions are grouped by the subsystem or pathway that their identifiers have in BiGG, VMH, KEGG or MetaCyc, so a group may be only a fragment of its pathway.

1. (S)-lactaldehyde:NAD+ oxidoreductase (rxn01053_c0), EC 1.2.1.-, 1.2.1.21, 1.2.1.22
   L-Lactaldehyde + H2O + NAD <-> NADH + 2 H+ + L-Lactate  (cytosol)
   Genes: WP_100498593.1

2. (S)-Lactate:ferricytochrome-c 2-oxidoreductase (rxn00145_c0), EC 1.1.2.3
   2 Cytochrome c3+ + L-Lactate <-> Pyruvate + 2 H+ + 2 Cytochrome c2+  (cytosol)
   Genes: WP_100498081.1

3. Pyruvate:oxygen 2-oxidoreductase (phosphorylating) (rxn00152_c0), EC 1.2.3.3
   O2 + Phosphate + Pyruvate + H+ -> Acetylphosphate + CO2 + H2O2  (cytosol)
   Genes: WP_198588482.1

4. Acetyl phosphate phosphohydrolase (rxn00227_c0), EC 3.6.1.7
   H2O + Acetylphosphate -> Phosphate + Acetate + H+  (cytosol)
   Genes: WP_232807138.1 or WP_100498131.1

5. ATP:pyruvate,water phosphotransferase (rxn00147_c0), EC 2.7.9.2
   H2O + ATP + Pyruvate -> Phosphate + AMP + Phosphoenolpyruvate + 3 H+  (cytosol)
   Genes: WP_198588073.1

6. phosphate:oxaloacetate carboxy-lyase (adding phosphate;phosphoenolpyruvate-forming) (rxn00251_c0), EC 4.1.1.31
   Phosphate + Oxaloacetate + H+ <-> H2O + CO2 + Phosphoenolpyruvate  (cytosol)
   Genes: WP_198588279.1

7. ATP:pyruvate,phosphate phosphotransferase (rxn00151_c0), EC 2.7.9.1
   ATP + Phosphate + Pyruvate -> PPi + AMP + Phosphoenolpyruvate + 2 H+  (cytosol)
   Genes: WP_100499108.1

8. acetyl-CoA:glyoxylate C-acetyltransferase (thioester-hydrolysing, carboxymethyl-forming) (rxn00330_c0), EC 2.3.3.9, 4.1.3.2
   H2O + Acetyl-CoA + Glyoxalate -> CoA + H+ + L-Malate  (cytosol)
   Genes: WP_232807117.1 or WP_100498854.1

9. (S)-Malate:(acceptor) oxidoreductase (rxn00935_c0), EC 1.1.5.4
   FAD + L-Malate + H+ <-> Oxaloacetate + FADH2  (cytosol)
   Genes: WP_100498631.1

10. (S)-malate:NAD+ oxidoreductase (decarboxylating) (rxn00159_c0), EC 1.1.1.38, 1.1.1.39
   NAD + L-Malate -> NADH + CO2 + Pyruvate  (cytosol)
   Genes: WP_100500528.1 or WP_100501118.1

11. (S)-Malate:NADP+ oxidoreductase(oxaloacetate-decarboxylating) (rxn00161_c0), EC 1.1.1.40
   NADP + L-Malate -> NADPH + CO2 + Pyruvate  (cytosol)
   Genes: WP_100498997.1

Genes: WP_100498631.1, WP_198588482.1, WP_198588073.1, WP_198588279.1, WP_100498081.1, WP_100498593.1, WP_100499108.1, WP_100500528.1, WP_100501118.1, WP_232807138.1, WP_100498131.1, WP_100498997.1, WP_232807117.1, WP_100498854.1